SRR9275203.asm1 (Gibbons-Lab/2021_microbiome_course_data): Purine and Pyrimidine Biosynthesis
Organism: an organism or community that the file does not name
28 reactions and 31 genes.
The model file names no subsystems; reactions are grouped by the subsystem or pathway that their identifiers have in BiGG, VMH, KEGG or MetaCyc, so a group may be only a fragment of its pathway.

- L-Aspartate + GTP + IMP -> N6-(1,2-Dicarboxyethyl)-AMP + GDP + 2 H+ + Phosphate in the cytosol. Adenylosuccinate synthase (EC 6.3.4.4), encoded by k141_74_73. Rhea 15753, 15754; KEGG R01135; MetaNetX MNXR95495.
- N6-(1,2-Dicarboxyethyl)-AMP <-> AMP + Fumarate in the cytosol. Adenylsuccinate lyase (EC 4.3.2.2), encoded by k141_21_38 or k141_38_115. Rhea 16853, 16854; KEGG R01083; MetaNetX MNXR95493.
- (S)-2-[5-Amino-1-(5-phospho-D-ribosyl)imidazole-4-carboxamido]succinate <-> 5-Amino-1-(5-Phospho-D-ribosyl)imidazole-4-carboxamide + Fumarate in the cytosol. Adenylosuccinate lyase (EC 4.3.2.2), encoded by k141_21_38 or k141_38_115. Rhea 23920, 23921; KEGG R04559; MetaNetX MNXR108966.
- 10-Formyltetrahydrofolate + 5-Amino-1-(5-Phospho-D-ribosyl)imidazole-4-carboxamide <-> 5-Formamido-1-(5-phospho-D-ribosyl)imidazole-4-carboxamide + 5,6,7,8-Tetrahydrofolate in the cytosol. Phosphoribosylaminoimidazolecarboxamide formyltransferase (EC 2.1.2.3), encoded by k141_48_1. Rhea 22192, 22193; KEGG R04560; MetaNetX MNXR95639.
- H2O + IMP <-> 5-Formamido-1-(5-phospho-D-ribosyl)imidazole-4-carboxamide in the cytosol. IMP cyclohydrolase (EC 2.1.2.3, 3.5.4.10), encoded by k141_48_1. Rhea 18445, 18446; KEGG R01127; MetaNetX MNXR100783.
- 10-Formyltetrahydrofolate + N1-(5-Phospho-D-ribosyl)glycinamide <-> N2-Formyl-N1-(5-phospho-D-ribosyl)glycinamide + H+ + 5,6,7,8-Tetrahydrofolate in the cytosol. Phosphoribosylglycinamide formyltransferase (EC 2.1.2.2), encoded by k141_38_145 or k141_38_151 or k141_38_152. Rhea 15053, 15054; KEGG R04325; MetaNetX MNXR99623.
- ATP + N2-Formyl-N1-(5-phospho-D-ribosyl)glycinamide + L-Glutamine + H2O -> ADP + 2-(Formamido)-N1-(5-phospho-D-ribosyl)acetamidine + L-Glutamate + 2 H+ + Phosphate in the cytosol. Phosphoribosylformylglycinamidine synthase (EC 6.3.5.3), encoded by k141_38_147. Rhea 17129, 17130; MetaNetX MNXR138721.
- ATP + 2-(Formamido)-N1-(5-phospho-D-ribosyl)acetamidine -> ADP + 5-amino-1-(5-phospho-D-ribosyl)imidazole + H+ + Phosphate in the cytosol. Phosphoribosylaminoimidazole synthase (EC 6.3.3.1), encoded by k141_38_151 or k141_38_152. Rhea 23032, 23033; MetaNetX MNXR138720.
- 5-amino-1-(5-phospho-D-ribosyl)imidazole + ATP + Bicarbonate -> 5-phosphoribosyl-5-carboxyaminoimidazole + ADP + H+ + Phosphate in the cytosol. Phosphoribosylaminoimidazole carboxylase (EC 6.3.4.18), encoded by k141_38_155 or k141_38_156. Rhea 19317, 19318; MetaNetX MNXR95644.
- 5-amino-1-(5-phospho-D-ribosyl)imidazole-4-carboxylate <-> 5-phosphoribosyl-5-carboxyaminoimidazole in the cytosol. Phosphoribosylaminoimidazole carboxylase (mutase rxn) (EC 5.4.99.18), encoded by k141_38_156. Rhea 13193, 13194; KEGG R07405; MetaNetX MNXR95645.
- (S)-Dihydroorotate + Fumarate -> Orotate + Succinate in the cytosol. Fumarate dependent DHORD (EC 1.3.98.1), encoded by k141_19_1. Rhea 30059, 30060; KEGG R01867; MetaNetX MNXR97425.
- Orotidine 5'-phosphate + Diphosphate <-> Orotate + 5-Phospho-alpha-D-ribose 1-diphosphate in the cytosol. Orotate phosphoribosyltransferase (EC 2.4.2.10), encoded by k141_48_52. Rhea 10380, 10381; KEGG R01870; MetaNetX MNXR102231.
- L-Glutamine + H2O + 5-Phospho-alpha-D-ribose 1-diphosphate -> L-Glutamate + Diphosphate + 5-Phospho-beta-D-ribosylamine in the cytosol. Glutamine phosphoribosyldiphosphate amidotransferase (EC 2.4.2.14), encoded by k141_38_150. Rhea 14905, 14906; KEGG R01072; MetaNetX MNXR100287.
- ATP + Glycine + 5-Phospho-beta-D-ribosylamine <-> ADP + N1-(5-Phospho-D-ribosyl)glycinamide + H+ + Phosphate in the cytosol. Phosphoribosylglycinamide synthase (EC 6.3.4.13), encoded by k141_38_151 or k141_38_152. KEGG R04144; MetaNetX MNXR103139.
- ATP + Formate + N1-(5-Phospho-D-ribosyl)glycinamide -> ADP + N2-Formyl-N1-(5-phospho-D-ribosyl)glycinamide + H+ + Phosphate in the cytosol. GAR transformylase-T (EC 2.1.2.-), encoded by k141_38_145. Rhea 24829, 24830; KEGG R06974; MetaNetX MNXR100042.
- L-Aspartate + Carbamoyl phosphate -> N-Carbamoyl-L-aspartate + H+ + Phosphate in the cytosol. Aspartate carbamoyltransferase (EC 2.1.3.2), encoded by k141_38_134 or k141_48_58. Rhea 20013, 20014; KEGG R01397; MetaNetX MNXR96080.
- (S)-Dihydroorotate + H2O <-> N-Carbamoyl-L-aspartate + H+ in the cytosol. Dihydroorotase (EC 3.5.2.3), encoded by k141_48_56 or k141_48_58. Rhea 24296, 24297; KEGG R01993; MetaNetX MNXR97428.
- ATP + L-Glutamine + H2O + UTP -> ADP + CTP + L-Glutamate + 2 H+ + Phosphate in the cytosol. CTP synthase (glutamine) (EC 6.3.4.2), encoded by k141_48_111. Rhea 26426, 26427; KEGG R00573; MetaNetX MNXR96945.
- (S)-Dihydroorotate + Ubiquinone-8 -> Orotate + Ubiquinol-8 in the cytosol. Dihydoorotic acid dehydrogenase (quinone8), encoded by k141_19_1 or k141_48_53. Rhea 28687, 28688; MetaNetX MNXR97418.
- (S)-Dihydroorotate + Menaquinone 8 -> Menaquinol 8 + Orotate in the cytosol. Dihydroorotic acid (menaquinone-8), encoded by k141_19_1 or k141_48_53 or (k141_48_53 and k141_48_54). Rhea 29199, 29200; MetaNetX MNXR97421.
- (S)-Dihydroorotate + O2 -> Hydrogen peroxide + Orotate in the cytosol. Dihydoorotic acid dehydrogenase  irreversible (EC 1.3.99.11), encoded by k141_48_53. Rhea 15441, 15442; MetaNetX MNXR97426.
- H2O + IMP + NAD+ -> H+ + NADH + Xanthosine 5'-phosphate in the cytosol. IMP dehydrogenase (EC 1.1.1.205), encoded by k141_38_221 or k141_48_35 or (k141_38_221 and k141_48_35). Rhea 11708, 11709; KEGG R01130; MetaNetX MNXR100830.
- ATP + Ammonium + Xanthosine 5'-phosphate -> AMP + GMP + 2 H+ + Diphosphate in the cytosol. GMP synthase (EC 6.3.5.2), encoded by k141_48_135 or k141_70_24. Rhea 18301, 18302; KEGG R01230; MetaNetX MNXR100383.
- DATP + GMP <-> DADP + GDP in the cytosol. Guanylate kinase  GMPdATP (EC 2.7.4.8), encoded by k141_38_132. MetaNetX MNXR100145.
- ATP + L-Glutamine + H2O + Xanthosine 5'-phosphate -> AMP + L-Glutamate + GMP + 2 H+ + Diphosphate in the cytosol. GMP synthase (EC 6.3.5.2), encoded by k141_48_135 or k141_70_24. Rhea 11680, 11681; KEGG R01231; MetaNetX MNXR100384.
- H+ + Orotidine 5'-phosphate -> CO2 + UMP in the cytosol. Orotidine-5'-phosphate decarboxylase (EC 4.1.1.23), encoded by k141_38_133 or k141_48_52 or k141_48_55. Rhea 11596, 11597; KEGG R00965; MetaNetX MNXR102190.
- 5-amino-1-(5-phospho-D-ribosyl)imidazole-4-carboxylate + L-Aspartate + ATP -> (S)-2-[5-Amino-1-(5-phospho-D-ribosyl)imidazole-4-carboxamido]succinate + ADP + H+ + Phosphate in the cytosol. Phosphoribosylaminoimidazolesuccinocarboxamide synthase (EC 6.3.2.6), encoded by k141_38_146. Rhea 22628, 22629; KEGG R04591; MetaNetX MNXR108987.
- Alpha-D-Ribose 5-phosphate + Uracil <-> H2O + Pseudouridine 5 phosphate in the cytosol. YUMP synthetase, encoded by k141_30_122 or k141_38_194 or k141_45_3 or (k141_45_3 and k141_52_177). MetaNetX MNXR103310.

Genes: k141_21_38, k141_38_115, k141_74_73, k141_48_1, k141_38_155, k141_38_156, k141_38_134, k141_48_58, k141_48_111, k141_19_1, k141_48_53, k141_48_54, k141_48_56, k141_38_145, k141_38_151, k141_38_152, k141_38_132, k141_38_150, k141_48_135, k141_70_24, k141_38_221, k141_48_35, k141_38_133, k141_48_52, k141_48_55, k141_38_146, k141_38_147, k141_30_122, k141_38_194, k141_45_3, k141_52_177